bin_101 (msysbio/microbetag): Alternate Carbon Metabolism
Organism: an organism or community that the file does not name
63 reactions and 48 genes.
The model file names no subsystems; reactions are grouped by the subsystem or pathway that their identifiers have in BiGG, VMH, KEGG or MetaCyc, so a group may be only a fragment of its pathway.

- N-acetylmuramate 6-phosphate + H2O -> N-Acetyl-D-glucosamine 6-phosphate + D-Lactate in the cytosol. N-acetylmuramate 6-phosphate hydrolase (EC 4.2.1.126), encoded by c_000000010353_12.
- N-Acetyl-D-glucosamine 6-phosphate + H2O -> Acetate + D-Glucosamine 6-phosphate in the cytosol. N-acetylglucosamine-6-phosphate deacetylase (EC 3.5.1.25), encoded by c_000000010353_15.
- D-Glucosamine 6-phosphate + H2O -> D-Fructose 6-phosphate + Ammonium in the cytosol. Glucosamine-6-phosphate deaminase (EC 3.5.99.6), encoded by c_000000010353_16.
- D-Glyceraldehyde + H+ + NADH <-> Glycerol + NAD+ in the cytosol. Alcohol dehydrogenase (glycerol) (EC 1.1.1.21, 1.1.1.72), encoded by c_000000343917_3.
- Glycerol + NAD+ -> Dihydroxyacetone + H+ + NADH in the cytosol. Glycerol dehydrogenase (EC 1.1.1.6), encoded by c_000000006615_9.
- Dihydroxyacetone + Phosphoenolpyruvate -> Dihydroxyacetone phosphate + Pyruvate in the cytosol. Dihydroxyacetone phosphotransferase (EC 2.7.1.121), no gene assigned.
- Dihydroxyacetone phosphate + H2O -> Dihydroxyacetone + Phosphate in the cytosol. Alkaline phosphatase (EC 3.1.3.1, 3.1.3.2), encoded by c_000000008294_1.
- L-Fuculose 1-phosphate <-> Dihydroxyacetone phosphate + L-Lactaldehyde in the cytosol. L-fuculose 1-phosphate aldolase (EC 4.1.2.17), encoded by c_000000053015_2.
- Glycerol 3-phosphate + NADP+ <-> Dihydroxyacetone phosphate + H+ + NADPH in the cytosol. Glycerol-3-phosphate dehydrogenase (NADP) (EC 1.1.1.94), encoded by c_000000001749_47.
- D-Tagatose 1,6-biphosphate <-> Dihydroxyacetone phosphate + Glyceraldehyde 3-phosphate in the cytosol. Tagatose-bisphosphate aldolase (EC 4.1.2.40), encoded by c_000000001749_80.
- Methylisocitrate <-> Pyruvate + Succinate in the cytosol. Methylisocitrate lyase (EC 4.1.3.30), encoded by c_000000050875_10.
- ATP + Glycerol -> ADP + Glycerol 3-phosphate + H+ in the cytosol. Glycerol kinase (EC 2.7.1.30), encoded by c_000000143260_4.
- Butanol + NAD+ <-> Butanal + H+ + NADH in the cytosol. Alcohol dehydrogenase (butanol) (EC 1.1.1.-), encoded by c_000000343917_3.
- Allantoate + 2 H2O + 2 H+ -> CO2 + 2 Ammonium + (-)-Ureidoglycolate in the cytosol. Allantoate amidohydrolase (EC 3.5.3.9), encoded by c_000000004953_48.
- Cyclic diguanosine monophosphate + H2O -> 5-Phosphoguanylyl(3->5)guanosine + H+ in the cytosol. 3,5-cyclic-nucleotide phosphodiesterase, encoded by c_000000003999_6 or c_000000006615_34 or c_000000011028_2 or c_000000025833_4 or c_000000048118_11 or c_000000370374_2.
- 2,4-Dihydroxyhept-2-enedioate -> Pyruvate + Succinic semialdehyde in the cytosol. 2,4-dihydroxyhept-2-ene-1,7-dioic acid aldolase (EC 4.1.2.52), no gene assigned.
- ATP + Deoxyribose -> 2-Deoxy-D-ribose 5-phosphate + ADP + H+ in the cytosol. Deoxyribokinase (EC 2.7.1.15), encoded by c_000000010353_6.
- 2-Deoxy-D-ribose 5-phosphate -> Acetaldehyde + Glyceraldehyde 3-phosphate in the cytosol. Deoxyribose-phosphate aldolase (EC 4.1.2.4), encoded by c_000000001810_83.
- H2O + Sucrose 6-phosphate -> D-Fructose + D-Glucose 6-phosphate in the cytosol. Beta-fructofuranosidase (EC 3.2.1.26), encoded by c_000000004947_45.
- ATP + D-Fructose -> ADP + D-Fructose 6-phosphate + H+ in the cytosol. Hexokinase (D-fructose:ATP) (EC 2.7.1.1, 2.7.1.4), encoded by c_000000016235_5.
- D-Glucose 1-phosphate <-> D-Glucose 6-phosphate in the cytosol. Phosphoglucomutase (EC 5.4.2.2, 5.4.2.5, 5.4.2.8), encoded by c_000000007451_35 or c_000000009675_11.
- D-Glucose 6-phosphate + UDPglucose -> H+ + Alpha,alpha'-Trehalose 6-phosphate + UDP in the cytosol. Alpha,alpha-trehalose-phosphate synthase (UDP-forming) (EC 2.4.1.15), encoded by c_000000013375_10.
- H2O + Alpha,alpha'-Trehalose 6-phosphate -> Phosphate + Trehalose in the cytosol. Trehalose-phosphatase (EC 3.1.3.12), encoded by c_000000013375_10 or c_000000013375_11.
- Trehalose <-> Maltose in the cytosol. Maltose trehalose isomerase (EC 5.4.99.16), encoded by c_000000074915_4.
- ATP + D-Fructose 1-phosphate -> ADP + D-Fructose 1,6-bisphosphate + H+ in the cytosol. Fructose-1-phosphate kinase (EC 2.7.1.56), encoded by c_000000005333_45.
- ATP + D-Galactose <-> ADP + Alpha-D-Galactose 1-phosphate + H+ in the cytosol. Galactokinase (EC 2.7.1.6), encoded by c_000000057588_6.
- Alpha-D-Galactose 1-phosphate + UDPglucose <-> D-Glucose 1-phosphate + UDPgalactose in the cytosol. UDPglucose--hexose-1-phosphate uridylyltransferase (EC 2.7.7.12), encoded by c_000000009675_6.
- Maltopentaose + Phosphate <-> D-Glucose 1-phosphate + Maltotetraose in the cytosol. Maltodextrin phosphorylase (maltopentaose) (EC 2.4.1.1), no gene assigned.
- Maltohexaose + Phosphate <-> D-Glucose 1-phosphate + Maltopentaose in the cytosol. Maltodextrin phosphorylase (maltohexaose) (EC 2.4.1.1), no gene assigned.
- Maltoheptaose + Phosphate <-> D-Glucose 1-phosphate + Maltohexaose in the cytosol. Maltodextrin phosphorylase (maltoheptaose) (EC 2.4.1.1), no gene assigned.
- H2O + Maltotetraose -> D-Glucose + Maltotriose in the cytosol. Maltodextrin glucosidase (maltotetraose), no gene assigned.
- H2O + Maltotriose -> D-Glucose + Maltose in the cytosol. Maltodextrin glucosidase (maltotriose) (EC 3.2.1.20), no gene assigned.
- UDPglucose <-> UDPgalactose in the cytosol. UDPglucose 4-epimerase (EC 5.1.3.2), encoded by c_000000004018_49 or c_000000006615_29.
- Gamma-glutamyl-gamma aminobutyric acid + H2O -> 4-Aminobutanoate + L-Glutamate in the cytosol. Gamma-glutamyl-gamma-aminobutyric acid hydrolase (EC 3.5.1.94), encoded by c_000000004142_4 or c_000000051209_8.
- ATP + L-Glutamate + Putrescine -> ADP + Gamma-glutamyl-putrescine + H+ + Phosphate in the cytosol. Gamma glutamyl putrescine synthase (EC 6.3.1.11), no gene assigned.
- Gamma-glutamyl-putrescine + H2O + O2 -> Gamma-glutamyl-gamma-butyraldehyde + Hydrogen peroxide + Ammonium in the cytosol. Gamma glutamyl putrescine oxidase, no gene assigned.
- L-Glutamate + Glyoxylate -> 2-Oxoglutarate + Glycine in the cytosol. Glycine transaminase (EC 2.6.1.4, 2.6.1.44), encoded by c_000000020817_1.
- Glycolate + Menaquinone 8 -> Glyoxylate + Menaquinol 8 in the cytosol. Glycolate oxidase, encoded by c_000000006615_8.
- ATP + D-Mannose -> ADP + H+ + D-Mannose 6-phosphate in the cytosol. Hexokinase (D-mannose:ATP) (EC 2.7.1.1, 2.7.1.7), no gene assigned.
- D-Mannose 1-phosphate <-> D-Mannose 6-phosphate in the cytosol. Phosphomannomutase (EC 5.4.2.8), encoded by c_000000009675_11.
- H+ + Hydroxypyruvate + NADH -> (R)-Glycerate + NAD+ in the cytosol. Hydroxypyruvate reductase (NADH) (EC 1.1.1.26, 1.1.1.29, 1.1.1.81), encoded by c_000000002415_77 or c_000000020817_2.
- H+ + Hydroxypyruvate + NADPH -> (R)-Glycerate + NADP+ in the cytosol. Hydroxypyruvate reductase (NADPH) (EC 1.1.1.79, 1.1.1.81), encoded by c_000000009178_33 or c_000000020817_2.
- 2-Inosose + H+ + NADPH -> Myo-Inositol + NADP+ in the cytosol. Ketoinositol reductase, encoded by c_000000185364_1.
- Myo-Inositol + O2 <-> D-Glucuronate + H2O + H+ in the cytosol. Myo-Inositol:oxygen oxidoreductase (EC 1.13.99.1), no gene assigned.
- D-Glucuronate <-> D-Fructuronate in the cytosol. Glucuronate isomerase (D-glucuronate) (EC 5.3.1.12), no gene assigned.
- D-Mannonate + NAD+ <-> D-Fructuronate + H+ + NADH in the cytosol. Mannonate oxidoreductase (EC 1.1.1.57), no gene assigned.
- H2O + Lactose -> D-Galactose + D-Glucose in the periplasm. B-galactosidase (EC 3.2.1.108, 3.2.1.23), no gene assigned.
- FAD + Isovaleryl-CoA <-> 3-Methylbut-2-enoyl-CoA + FADH2 in the cytosol. 3-Methylbutanoyl-CoA:(acceptor) 2,3-oxidoreductase (EC 1.3.8.4, 1.3.8.7, 1.3.99.10), no gene assigned.
- H+ + (S)-Methylmalonyl-CoA -> CO2 + Propanoyl-CoA in the cytosol. Methylmalonyl-CoA decarboxylase (EC 4.1.1.41, 4.1.1.9), no gene assigned.
- H2O + Oxaloacetate + Propanoyl-CoA -> 2-Methylcitrate + CoA + H+ in the cytosol. 2-methylcitrate synthase (EC 2.3.3.5), no gene assigned.
- 2-Methylcitrate -> Cis-2-Methylaconitate + H2O in the cytosol. 2-methylcitrate dehydratase (EC 4.2.1.79), no gene assigned.
- Cis-2-Methylaconitate + H2O <-> Methylisocitrate in the cytosol. 2-methylisocitrate dehydratase (EC 4.2.1.99), encoded by c_000000050875_8.
- D-Mannonate -> 2-Dehydro-3-deoxy-D-gluconate + H2O in the cytosol. D-mannonate hydrolyase (EC 4.2.1.8), no gene assigned.
- 2-Dehydro-3-deoxy-D-gluconate + ATP -> 2-Dehydro-3-deoxy-D-gluconate 6-phosphate + ADP + H+ in the cytosol. 2-dehydro-3-deoxygluconokinase (EC 2.7.1.178, 2.7.1.45), encoded by c_000000013375_23.
- 2-Oxobutanoate + CoA -> Formate + Propanoyl-CoA in the cytosol. 2-Oxobutanoate formate lyase (EC 2.3.1.54), encoded by c_000000006513_29 or c_000000006513_30.
- ATP + D-Tagatose 6-phosphate -> ADP + H+ + D-Tagatose 1,6-biphosphate in the cytosol. Phosphofructokinase (EC 2.7.1.11, 2.7.1.144, 2.7.1.56), encoded by c_000000001749_81 or c_000000009675_4.
- ADP + Propanoyl phosphate <-> ATP + Propionate (n-C3:0) in the cytosol. Propionate kinase (EC 2.7.2.15), encoded by c_000000013375_11.
- Alpha-D-Ribose 1-phosphate <-> Alpha-D-Ribose 5-phosphate in the cytosol. Phosphopentomutase (EC 5.4.2.2, 5.4.2.7), encoded by c_000000009675_11.
- ATP + D-Ribose -> ADP + H+ + Alpha-D-Ribose 5-phosphate in the cytosol. Ribokinase (EC 2.7.1.15), encoded by c_000000010353_6.
- H2O + Sucrose -> D-Fructose + D-Glucose in the cytosol. Sucrose hydrolyzing enzyme (EC 2.4.1.10, 2.4.1.4, 2.4.1.9, 3.2.1.10, 3.2.1.20, 3.2.1.26, 3.2.1.48), encoded by c_000000004947_45.
- L-tartrate -> H2O + Oxaloacetate in the cytosol. L(+)-tartrate dehydratase (EC 4.2.1.32), encoded by c_000000002415_38.
- D-Xylose <-> D-Xylulose in the cytosol. Xylose isomerase (EC 5.3.1.5), no gene assigned.
- ATP + D-Xylulose -> ADP + H+ + D-Xylulose 5-phosphate in the cytosol. Xylulokinase (EC 2.7.1.17), encoded by c_000000026983_4.